A KEGG organism pathway
Organism: Campylobacter jejuni subsp. jejuni 35925B2 (Prokaryotes > Bacteria > Campylobacterota > Campylobacter)
Derived from the reference map by orthology, which does not show that the pathway is active here.

Genes:
fabL (UC78_0770): Enoyl-[acyl-carrier-protein] reductase [NADPH] FabL [K00076; EC 1.1.1.159]

Name of this pathway: Secondary bile acid biosynthesis - Campylobacter jejuni subsp. jejuni 35925B2
KEGG pathway cjq00121
Class: Metabolism > Lipid metabolism

The secondary bile acids are derived from the primary bile acids by the enzymatic action of intestinal bacteria through the process of deconjugation and dehydroxylation. The secondary bile acids in humans include deoxycholic acid and lithocholic acid, formed from the 7alpha-dehydroxylation of cholic acid and chenodeoxycholic acid, respectively.
